One subsystem of metacyc_16_0_correct_with_REVERSE (sthiele/pyasp), a genome-scale metabolic model of an organism or community that the file does not name: 4 reactions.
The model file names no subsystems; reactions are grouped by the subsystem or pathway that their identifiers have in BiGG, VMH, KEGG or MetaCyc, so a group may be only a fragment of its pathway.

- D-pinitol: C7H14O6 + galactinol: C12H22O11 → galactopinitol A: C13H24O11 + myo-inositol: C6H12O6 in the CCO-CYTOSOL. RXN-8277, no gene assigned.
- galactopinitol A: C13H24O11 + galactinol: C12H22O11 → ciceritol: C19H34O16 + myo-inositol: C6H12O6 in the CCO-CYTOSOL. RXN-8279, no gene assigned.
- D-pinitol: C7H14O6 + galactinol: C12H22O11 → galactopinitol B: C13H24O11 + myo-inositol: C6H12O6 in the CCO-CYTOSOL. RXN-8278, no gene assigned.
- D-ononitol: C7H14O6 + galactinol: C12H22O11 → D-galactosylononitol: C13H24O11 + myo-inositol: C6H12O6 in the CCO-CYTOSOL. RXN-8281, no gene assigned.

Subsystem: galactosylcyclitol biosynthesis